Pyrimidine synthesis in Helicobacter pylori Hp A 26
Subsystem of AGORA2 Helicobacter pylori Hp A 26, a genome-scale metabolic model of Helicobacter pylori Hp A 26, version 2.01. It holds 9 reactions and 11 genes.
Reactions are grouped by the subsystem they have in other AGORA2 strains.

reaction | equation | compartment | EC | gene rule | PMID
Carbamoyl-Phosphate Synthase (Glutamine-Hydrolysing) | 2 ATP + L-glutamine + H2O + Bicarbonate -> 2 ADP + Carbamoyl phosphate + L-glutamate + 2 H+ + phosphate | cytoplasm | 6.3.5.5 | 992056.3.1049_1.peg or 992056.3.1304_4.peg | -
aspartate carbamoyltransferase | L-aspartate + Carbamoyl phosphate -> N-Carbamoyl-L-aspartate + H+ + phosphate | cytoplasm | 2.1.3.2 | 992056.3.400_5.peg | -
Dihydroorotase | (S)-dihydroorotate + H2O <-> N-Carbamoyl-L-aspartate + H+ | cytoplasm | 3.5.2.3 | 992056.3.569_6.peg | -
CTP Synthase (Glutamine) | ATP + L-glutamine + H2O + UTP -> ADP + CTP + L-glutamate + 2 H+ + phosphate | cytoplasm | 6.3.4.2 | 992056.3.378_19.peg | -
dihydoorotic acid dehydrogenase (quinone8) | (S)-dihydroorotate + Ubiquinone-8 -> Orotate + Ubiquinol-8 | cytoplasm | 1.3.5.2 | 992056.3.470_7.peg | -
Orotidine-5-phosphate pyrophosphate phosphoribosyltransferase | Orotate + 5-Phospho-alpha-D-ribose 1-diphosphate -> Orotidine 5-phosphate + Diphosphate | cytoplasm | 2.4.2.10 | 992056.3.1643_13.peg | -
Orotidine-5-Phosphate Decarboxylase | H+ + Orotidine 5-phosphate -> CO2 + UMP | cytoplasm | 4.1.1.23 | 992056.3.1546_14.peg | -
dihydroorotic acid (menaquinone-8) | (S)-dihydroorotate + Menaquinone 8 -> Menaquinol 8 + Orotate | cytoplasm | 1.3.5.2 | 992056.3.470_7.peg | -
yUMP synthetase | alpha-D-Ribose 5-phosphate + uracil <-> H2O + Pseudouridine 5-phosphate | cytoplasm | 4.2.1.70 | (DV71_RS06950 and unknown genes and DV71_RS05945 and DV71_RS08885 and unknown gene) | -